SRR9220035.asm1 (Gibbons-Lab/2021_microbiome_course_data): Iron uptake and metabolism
Organism: an organism or community that the file does not name
6 reactions and 2 genes.
The model file names no subsystems; reactions are grouped by the subsystem or pathway that their identifiers have in BiGG, VMH, KEGG or MetaCyc, so a group may be only a fragment of its pathway.

1. Iron transport from ferric dicitrate via ABC system  periplasm (FE3DCIT2abcpp)
   ATP [cytosol] + Fe(III)dicitrate [periplasm] + H2O [cytosol] -> ADP [cytosol] + Fe(III)dicitrate [cytosol] + H+ [cytosol] + Phosphate [cytosol]
   Genes: k141_31_871

2. Ferric dicitrate chelation (FE3DCITCH)
   2 Citrate + Iron (Fe3+) <-> Fe(III)dicitrate  (cytosol)
   Genes: none (spontaneous)

3. Ferrypioverdine  Pputida specific  Ton dependent transport (FE3PYOVD2tonex)
   Ferrypyoverdine P putida KT2440 specific [extracellular space] + H+ [periplasm] -> Ferrypyoverdine P putida KT2440 specific [periplasm] + H+ [cytosol]

4. Ferrypyoverdine  dissociation reduction  Pputida specific (FE3PYOVDDR2)
   2 Ferrypyoverdine P putida KT2440 specific + Reduced pyrroloquinoline-quinone <-> 2 Fe2+ + 2 H+ + Pyrroloquinoline-quinone + 2 Pyoverdine P putida specific  (periplasm)

5. Pyoverdine export system (PYOVD2tex)
   ATP [cytosol] + H2O [cytosol] + Pyoverdine P putida specific [periplasm] -> ADP [cytosol] + H+ [cytosol] + Phosphate [cytosol] + Pyoverdine P putida specific [extracellular space]
   Genes: k141_31_803

6. Ferripyoverdine complex formation  P putida KT2440 specific (FE3PYOVDL2)
   Iron (Fe3+) + Pyoverdine P putida specific <-> Ferrypyoverdine P putida KT2440 specific  (extracellular space)
   Genes: none (spontaneous)